Transport, ABC system in an organism or community that the file does not name
Subsystem of 1350_or_mb1_mdr_rdr_dp_mb2_lib_bz_fix (JorgeAEP/JorgeEspejel_MasterThesis), a genome-scale metabolic model of an organism or community that the file does not name. It holds 19 reactions and 10 genes.
The model file names no subsystems; reactions are grouped by the subsystem or pathway that their identifiers have in BiGG, VMH, KEGG or MetaCyc, so a group may be only a fragment of its pathway.

1. GABA transport via ABC system  periplasm (4ABUTabcpp)
   4-Aminobutanoate [periplasm] + ATP [cytosol] + H2O [cytosol] -> 4-Aminobutanoate [cytosol] + ADP [cytosol] + H+ [cytosol] + Phosphate [cytosol]
   Genes: PHODBB_01983

2. L Alaninylglutamate  LalaLglu  transport via ABC system  periplasm (ALAGLUabcpp)
   L-alanine-L-glutamate [periplasm] + ATP [cytosol] + H2O [cytosol] -> L-alanine-L-glutamate [cytosol] + ADP [cytosol] + H+ [cytosol] + Phosphate [cytosol]
   Genes: (PHODBB_01406 and PHODBB_01978 and PHODBB_02245 and PHODBB_02760) or (PHODBB_01406 and PHODBB_01407 and PHODBB_01978 and PHODBB_02245 and PHODBB_02760)

3. L Alaninylhistidine  Ala His  transport via ABC system  periplasm (ALAHISabcpp)
   L alaninylhistidine [periplasm] + ATP [cytosol] + H2O [cytosol] -> ADP [cytosol] + L alaninylhistidine [cytosol] + H+ [cytosol] + Phosphate [cytosol]
   Genes: (PHODBB_01406 and PHODBB_01978 and PHODBB_02245 and PHODBB_02760) or (PHODBB_01406 and PHODBB_01407 and PHODBB_01978 and PHODBB_02245 and PHODBB_02760)

4. L Alaninylleucine  Ala Leu  transport via ABC system  periplasm (ALALEUabcpp)
   L alaninylleucine [periplasm] + ATP [cytosol] + H2O [cytosol] -> ADP [cytosol] + L alaninylleucine [cytosol] + H+ [cytosol] + Phosphate [cytosol]
   Genes: (PHODBB_01406 and PHODBB_01978 and PHODBB_02245 and PHODBB_02760) or (PHODBB_01406 and PHODBB_01407 and PHODBB_01978 and PHODBB_02245 and PHODBB_02760)

5. L Alaninylthreonine  Ala thr  transport via ABC system  periplasm (ALATHRabcpp)
   L alaninylthreonine [periplasm] + ATP [cytosol] + H2O [cytosol] -> ADP [cytosol] + L alaninylthreonine [cytosol] + H+ [cytosol] + Phosphate [cytosol]
   Genes: (PHODBB_01406 and PHODBB_01978 and PHODBB_02245 and PHODBB_02760) or (PHODBB_01406 and PHODBB_01407 and PHODBB_01978 and PHODBB_02245 and PHODBB_02760)

6. L Alaninyltryptophan  Ala Trp  transport via ABC system  periplasm (ALATRPabcpp)
   L alaninyltryptophan [periplasm] + ATP [cytosol] + H2O [cytosol] -> ADP [cytosol] + L alaninyltryptophan [cytosol] + H+ [cytosol] + Phosphate [cytosol]
   Genes: (PHODBB_01406 and PHODBB_01978 and PHODBB_02245 and PHODBB_02760) or (PHODBB_01406 and PHODBB_01407 and PHODBB_01978 and PHODBB_02245 and PHODBB_02760)

7. Carnosine transport via ABC system  periplasm (CARNabcpp)
   ATP [cytosol] + L-Carnosine [periplasm] + H2O [cytosol] -> ADP [cytosol] + L-Carnosine [cytosol] + H+ [cytosol] + Phosphate [cytosol]
   Genes: (PHODBB_01406 and PHODBB_01978 and PHODBB_02245 and PHODBB_02760) or (PHODBB_01406 and PHODBB_01407 and PHODBB_01978 and PHODBB_02245 and PHODBB_02760)

8. L Glycinylglutamine  Gly Gln  transport via ABC system  periplasm (GLYGLNabcpp)
   ATP [cytosol] + L glycinylglutamine [periplasm] + H2O [cytosol] -> ADP [cytosol] + L glycinylglutamine [cytosol] + H+ [cytosol] + Phosphate [cytosol]
   Genes: (PHODBB_01406 and PHODBB_01978 and PHODBB_02245 and PHODBB_02760) or (PHODBB_01406 and PHODBB_01407 and PHODBB_01978 and PHODBB_02245 and PHODBB_02760)

9. L Glycinylglutamate  Gly Glu  transport via ABC system  periplasm (GLYGLUabcpp)
   ATP [cytosol] + L glycinylglutamate [periplasm] + H2O [cytosol] -> ADP [cytosol] + L glycinylglutamate [cytosol] + H+ [cytosol] + Phosphate [cytosol]
   Genes: (PHODBB_01406 and PHODBB_01978 and PHODBB_02245 and PHODBB_02760) or (PHODBB_01406 and PHODBB_01407 and PHODBB_01978 and PHODBB_02245 and PHODBB_02760)

10. L Glycinilglycine  Gly Gly  transport via ABC system  periplasm (GLYGLYabcpp)
   ATP [cytosol] + Glycylglycine [periplasm] + H2O [cytosol] -> ADP [cytosol] + Glycylglycine [cytosol] + H+ [cytosol] + Phosphate [cytosol]
   Genes: (PHODBB_01406 and PHODBB_01978 and PHODBB_02245 and PHODBB_02760) or (PHODBB_01406 and PHODBB_01407 and PHODBB_01978 and PHODBB_02245 and PHODBB_02760)

11. L Glycinylmethionine  Gly Met  transport via ABC system  periplasm (GLYMETabcpp)
   ATP [cytosol] + L Glycinylmethionine [periplasm] + H2O [cytosol] -> ADP [cytosol] + L Glycinylmethionine [cytosol] + H+ [cytosol] + Phosphate [cytosol]
   Genes: (PHODBB_01406 and PHODBB_01978 and PHODBB_02245 and PHODBB_02760) or (PHODBB_01406 and PHODBB_01407 and PHODBB_01978 and PHODBB_02245 and PHODBB_02760)

12. L Glycinilphenylalanin  Gly Phe  transport via ABC system  periplasm (GLYPHEabcpp)
   ATP [cytosol] + Glycylphenylalanine [periplasm] + H2O [cytosol] -> ADP [cytosol] + Glycylphenylalanine [cytosol] + H+ [cytosol] + Phosphate [cytosol]
   Genes: (PHODBB_01406 and PHODBB_01978 and PHODBB_02245 and PHODBB_02760) or (PHODBB_01406 and PHODBB_01407 and PHODBB_01978 and PHODBB_02245 and PHODBB_02760)

13. L Glycinylserine  Gly Ser  transport via ABC system  periplasm (GLYSERabcpp)
   ATP [cytosol] + L glycinylserine [periplasm] + H2O [cytosol] -> ADP [cytosol] + L glycinylserine [cytosol] + H+ [cytosol] + Phosphate [cytosol]
   Genes: (PHODBB_01406 and PHODBB_01978 and PHODBB_02245 and PHODBB_02760) or (PHODBB_01406 and PHODBB_01407 and PHODBB_01978 and PHODBB_02245 and PHODBB_02760)

14. L Histidinylglycine  His Gly  transport via ABC system  periplasm (HISGLYabcpp)
   ATP [cytosol] + H2O [cytosol] + L histidinylglycine [periplasm] -> ADP [cytosol] + H+ [cytosol] + L histidinylglycine [cytosol] + Phosphate [cytosol]
   Genes: (PHODBB_01406 and PHODBB_01978 and PHODBB_02245 and PHODBB_02760) or (PHODBB_01406 and PHODBB_01407 and PHODBB_01978 and PHODBB_02245 and PHODBB_02760)

15. L Histidinylhistidine  His His  transport via ABC system  periplasm (HISHISabcpp)
   ATP [cytosol] + H2O [cytosol] + L histidinylhistidine [periplasm] -> ADP [cytosol] + H+ [cytosol] + L histidinylhistidine [cytosol] + Phosphate [cytosol]
   Genes: (PHODBB_01406 and PHODBB_01978 and PHODBB_02245 and PHODBB_02760) or (PHODBB_01406 and PHODBB_01407 and PHODBB_01978 and PHODBB_02245 and PHODBB_02760)

16. L leucylleucine  leuleu  transport via ABC system  periplasm (LEULEUabcpp)
   ATP [cytosol] + H2O [cytosol] + Leucylleucine [periplasm] -> ADP [cytosol] + H+ [cytosol] + Leucylleucine [cytosol] + Phosphate [cytosol]
   Genes: (PHODBB_01406 and PHODBB_01978 and PHODBB_02245 and PHODBB_02760) or (PHODBB_01406 and PHODBB_01407 and PHODBB_01978 and PHODBB_02245 and PHODBB_02760)

17. Phenylacetaldehyde transport via ABC system  periplasm (PACALtabcpp)
   ATP [cytosol] + H2O [cytosol] + Phenylacetaldehyde [periplasm] -> ADP [cytosol] + H+ [cytosol] + Phenylacetaldehyde [cytosol] + Phosphate [cytosol]
   Genes: PHODBB_02909

18. Phenyl ethylamine transport via ABC system  periplasm (PEAtabcpp)
   ATP [cytosol] + H2O [cytosol] + Phenethylamine [periplasm] -> ADP [cytosol] + H+ [cytosol] + Phenethylamine [cytosol] + Phosphate [cytosol]
   Genes: PHODBB_02909

19. Pentanesulfonate transport via ABC system  periplasm (pentso3abcpp)
   ATP [cytosol] + H2O [cytosol] + Pentanesulfonate [periplasm] -> ADP [cytosol] + H+ [cytosol] + Pentanesulfonate [cytosol] + Phosphate [cytosol]
   Genes: PHODBB_00104 and PHODBB_00105 and PHODBB_00106
   MetaNetX MNXR105297

Genes: PHODBB_01983, PHODBB_01406, PHODBB_01978, PHODBB_02245, PHODBB_02760, PHODBB_01407, PHODBB_02909, PHODBB_00104, PHODBB_00105, PHODBB_00106